Sulfur cycle - Sorex fumeus (smoky shrew)
KEGG pathway sfum01320
Organism: Sorex fumeus (smoky shrew) (Eukaryotes > Animals > Mammals > Eulipotyphla)
Projected from a reference pathway through KEGG orthologs, so not all of it need apply to this organism.
Class: Pathway map

## Reactions
Sulfate => Adenylyl sulfate. ATP + Sulfate <=> Diphosphate + Adenylyl sulfate (R00529, EC 2.7.7.4). Catalysed by 3'-phosphoadenosine 5'-phosphosulfate synthase: PAPSS1 (130023461), PAPSS2 (130029508).
Adenylyl sulfate => 3'-Phosphoadenylyl sulfate. ATP + Adenylyl sulfate <=> ADP + 3'-Phosphoadenylyl sulfate (R00509, EC 2.7.1.25). Catalysed by 3'-phosphoadenosine 5'-phosphosulfate synthase: PAPSS1, PAPSS2.
